One subsystem of AGORA 1.03 Pseudomonas oleovorans MOIL14HWK12, a genome-scale metabolic model of Pseudomonas oleovorans MOIL14HWK12: 9 reactions and 10 genes.

reaction | equation | compartment | EC | gene rule | PMID
Ferrochelatase, Cytosol | Fe2+ + Protoporphyrin → 2 H+ + Protoheme | cytosol | - | g.206609.CDS.2552 | -
Heme O synthase | Farnesyl diphosphate + H2O + Protoheme → Heme O + Diphosphate | cytosol | 2.5.1.- | g.206609.CDS.2979 | -
glutamate-1-semialdehyde aminotransferase | L-Glutamate 1-semialdehyde ⇌ 5-Amino-4-oxopentanoate | cytosol | 5.4.3.8 | g.206609.CDS.4122 or g.206609.CDS.1870 | -
Porphobilinogen Synthase | 2 5-Amino-4-oxopentanoate → 2 H2O + H+ + Porphobilinogen | cytosol | 4.2.1.24 | g.206609.CDS.2684 | -
Hydroxymethylbilane Synthase | H2O + 4 Porphobilinogen → Hydroxymethylbilane + 4 Ammonium | cytosol | 2.5.1.61, 4.3.1.8 | g.206609.CDS.2378 | -
Uroporphyrinogen-Iii Synthase | Hydroxymethylbilane → H2O + Uroporphyrinogen III | cytosol | 4.2.1.75 | g.206609.CDS.2551 or g.206609.CDS.100 | -
Uroporphyrinogen Decarboxylase (Uroporphyrinogen Iii) | 4 H+ + Uroporphyrinogen III → 4 CO2 + Coproporphyrinogen III | cytosol | 4.1.1.37 | g.206609.CDS.3184 | -
Coproporphyrinogen Oxidase (O2 Required) | Coproporphyrinogen III + 2 H+ + O2 → 2 CO2 + 2 H2O + Protoporphyrinogen IX | cytosol | 1.3.3.3 | g.206609.CDS.1411 | -
uroporphyrinogen decarboxylase (uroporphyrinogen I) | UroporphyrinogenI + 4 H+ → 4 CO2 + Coproporphyrinogen I | cytosol | - | g.206609.CDS.3184 | -

Subsystem: Heme synthesis